Path2Models BMID000000141620: Carbon fixation pathways in prokaryotes
Organism: Streptococcus equi subsp. zooepidemicus
13 reactions and 25 genes.
The model assigns no subsystems; reactions are grouped by the KEGG pathway of their KEGG reaction, so a group may be only a fragment of its pathway. Arrows are two-way because the pipeline did not curate directions.

- CoA + acetoacetyl-CoA(4-) <-> 2 acetyl-CoA(4-) in the intracellular. Acetyl-CoA:acetyl-CoA C-acetyltransferase (EC 2.3.1.16, 2.3.1.9), encoded by SZO_05190 or SZO_05710. KEGG R00238.
- CoA + acetyl phosphate(2-) <-> acetyl-CoA(4-) + phosphate in the intracellular. acetyl-CoA:phosphate acetyltransferase (EC 2.3.1.8), encoded by SZO_09240. KEGG R00230.
- H(+) + malonyl-CoA(5-) + ADP + phosphate <-> acetyl-CoA(4-) + ATP + bicarbonate in the intracellular. Acetyl-CoA:carbon-dioxide ligase (ADP-forming) (EC 6.4.1.2), encoded by SZO_15640 or SZO_15650 or SZO_15660 or SZO_15680. KEGG R00742.
- pyruvate + ATP + bicarbonate <-> H(+) + oxaloacetate + ADP + phosphate in the intracellular. Pyruvate:carbon-dioxide ligase (ADP-forming) (EC 6.4.1.1), encoded by SZO_09720 or SZO_09780. KEGG R00344.
- H(+) + oxaloacetate + phosphate <-> CO(2) + H2O + phosphoenolpyruvate in the intracellular. phosphate:oxaloacetate carboxy-lyase (adding phosphate;phosphoenolpyruvate-forming) (EC 4.1.1.31), encoded by SZO_12420. KEGG R00345.
- H(+) + CO(2) + reduced ferredoxin + acetyl-CoA(4-) <-> CoA + oxidized ferredoxin + pyruvate in the intracellular. pyruvate:ferredoxin 2-oxidoreductase (CoA-acetylating) (EC 1.2.7.-, 1.2.7.1), encoded by SZO_07390 or SZO_07400 or SZO_07410 or SZO_07420 or SZO_16510 or SZO_18170. KEGG R01196.
- 2 H(+) + CO(2) + 2 reduced ferredoxin + succinyl-CoA(5-) <-> CoA + 2 oxidized ferredoxin + 2-oxoglutarate in the intracellular. 2-oxoglutarate:ferredoxin oxidoreductase (decarboxylating) (EC 1.2.7.3), encoded by SZO_07420. KEGG R01197.
- H2O + pyruvate + ATP <-> 2 H(+) + AMP + phosphoenolpyruvate + phosphate in the intracellular. ATP:pyruvate,water phosphotransferase (EC 2.7.9.2), encoded by SZO_10820. KEGG R00199.
- CoA + citrate + ATP <-> acetyl-CoA(4-) + oxaloacetate + ADP + phosphate in the intracellular. acetyl-CoA:oxaloacetate C-acetyltransferase [(pro-S)-carboxymethyl-forming, ADP-phosphorylating] (EC 2.3.3.8, 4.1.3.6), encoded by SZO_09740 or SZO_09750 or SZO_09760. KEGG R00352.
- acetyl phosphate(2-) + ADP <-> acetate + ATP in the intracellular. ATP:acetate phosphotransferase (EC 2.7.2.1, 2.7.2.15), encoded by SZO_01070. KEGG R00315.
- (6R)-5,10-methylenetetrahydrofolate + NADP(+) <-> (6R)-5,10-methenyltetrahydrofolate + NADPH in the intracellular. 5,10-methylenetetrahydrofolate:NADP+ oxidoreductase (EC 1.5.1.5), encoded by SZO_13810. KEGG R01220.
- H2O + (6R)-5,10-methenyltetrahydrofolate <-> H(+) + 10-formyltetrahydrofolate(2-) in the intracellular. 5,10-Methenyltetrahydrofolate 5-hydrolase (decyclizing) (EC 3.5.4.9, 6.3.4.3), encoded by SZO_13810. KEGG R01655.
- ATP + formate + (6S)-5,6,7,8-tetrahydrofolate <-> 10-formyltetrahydrofolate(2-) + ADP + phosphate in the intracellular. Formate:tetrahydrofolate ligase (ADP-forming) (EC 3.5.4.9, 6.3.4.3), encoded by SZO_10160 or SZO_00290 or SZO_00300. KEGG R00943.

Genes: SZO_05190, SZO_05710, SZO_09240, SZO_01070, SZO_12420, SZO_15640, SZO_15650, SZO_15660, SZO_15680, SZO_13810, SZO_10160, SZO_00290, SZO_00300, SZO_07390, SZO_07400, SZO_07410, SZO_07420, SZO_16510, SZO_18170, SZO_09720, SZO_09780, SZO_10820, SZO_09740, SZO_09750, SZO_09760